D-Glutamine and D-glutamate metabolism in Bifidobacterium coryneforme
Subsystem of KBase model GCF_000737865.1, a genome-scale metabolic model of Bifidobacterium coryneforme. It holds 3 reactions and 3 genes.
The model file names no subsystems; reactions are grouped by the subsystem or pathway that their identifiers have in BiGG, VMH, KEGG or MetaCyc, so a group may be only a fragment of its pathway.

- ATP + L-Alanine + UDP-MurNAc → ADP + Phosphate + H+ + UDP-N-acetylmuramoyl-L-alanine in the cytosol. UDP-N-acetylmuramate:L-alanine ligase (ADP-forming) (EC 6.3.2.8), encoded by bcor_RS02215.
- ATP + D-Glutamate + UDP-N-acetylmuramoyl-L-alanine → ADP + Phosphate + H+ + UDP-N-acetylmuramoyl-L-alanyl-D-glutamate in the cytosol. UDP-N-acetylmuramoyl-L-alanine:D-glutamate ligase(ADP-forming) (EC 6.3.2.9), encoded by murD [bcor_RS02200].
- L-Glutamate ⇌ D-Glutamate in the cytosol. glutamate racemase (EC 5.1.1.3), encoded by murI [bcor_RS01930].